One subsystem of Thermoanaerobacter sp. X514 (ModelSEED/ProjectNotebooks), a genome-scale metabolic model of Thermoanaerobacter sp. X514: 86 reactions and 86 genes.
The model file names no subsystems; reactions are grouped by the subsystem or pathway that their identifiers have in BiGG, VMH, KEGG or MetaCyc, so a group may be only a fragment of its pathway.

reaction | equation | compartment | EC | gene rule | PMID
Cobalt-ABC transport | H2O [cytosol] + ATP [cytosol] + Co2+ [extracellular space] → Co2+ [cytosol] + ADP [cytosol] + H+ [cytosol] + Phosphate [cytosol] | several | - | GAP | -
D-Xylose-ABC transport | H2O [cytosol] + ATP [cytosol] + Xylose [extracellular space] → ADP [cytosol] + H+ [cytosol] + Xylose [cytosol] + Phosphate [cytosol] | several | - | peg_219 | -
L-Valine-ABC transport | H2O [cytosol] + ATP [cytosol] + L-Valine [extracellular space] → ADP [cytosol] + H+ [cytosol] + L-Valine [cytosol] + Phosphate [cytosol] | several | 3.6.3.22 | peg_556 | -
Maltose-ABC transport | Maltose [extracellular space] + H2O [cytosol] + ATP [cytosol] → Maltose [cytosol] + ADP [cytosol] + H+ [cytosol] + Phosphate [cytosol] | several | 3.6.3.18, 3.6.3.19, 3.A.1.1.- | peg_385 or peg_1065 or peg_1153 or peg_1075 or peg_1152 or peg_1151 or peg_383 or peg_1089 or peg_1019 or peg_1090 | -
L-Glutamine-ABC transport | L-Glutamine [extracellular space] + H2O [cytosol] + ATP [cytosol] → L-Glutamine [cytosol] + ADP [cytosol] + H+ [cytosol] + Phosphate [cytosol] | several | 3.6.3.21, 7.4.2.1 | peg_456 | -
Choline-ABC transport | H2O [cytosol] + ATP [cytosol] + Choline [extracellular space] → ADP [cytosol] + H+ [cytosol] + Choline [cytosol] + Phosphate [cytosol] | several | - | peg_1171 | -
L-Leucine-ABC transport | H2O [cytosol] + ATP [cytosol] + L-Leucine [extracellular space] → ADP [cytosol] + H+ [cytosol] + L-Leucine [cytosol] + Phosphate [cytosol] | several | 3.6.3.22 | peg_556 | -
Choline ABC transport | H2O [cytosol] + ATP [cytosol] + Choline sulfate [extracellular space] → ADP [cytosol] + H+ [cytosol] + Choline sulfate [cytosol] + Phosphate [cytosol] | several | - | peg_1171 | -
Vitamin ABC transport | Vitamin B12 [extracellular space] + H2O [cytosol] + ATP [cytosol] → ADP [cytosol] + Vitamin B12 [cytosol] + H+ [cytosol] + Phosphate [cytosol] | several | - | peg_288 or peg_1888 or peg_290 or peg_1886 | -
L-Isoleucine-ABC transport | H2O [cytosol] + ATP [cytosol] + L-Isoleucine [extracellular space] → ADP [cytosol] + H+ [cytosol] + L-Isoleucine [cytosol] + Phosphate [cytosol] | several | 3.6.3.22 | peg_556 | -
L-Arabinose-ABC transport | H2O [cytosol] + ATP [cytosol] + L-Arabinose [extracellular space] → ADP [cytosol] + H+ [cytosol] + L-Arabinose [cytosol] + Phosphate [cytosol] | several | - | peg_220 or peg_1065 or peg_221 or peg_222 or peg_1089 or peg_1019 or peg_1090 | -
Spermidine-ABC transport | H2O [cytosol] + ATP [cytosol] + Spermidine [extracellular space] → ADP [cytosol] + H+ [cytosol] + Spermidine [cytosol] + Phosphate [cytosol] | several | 3.6.3.31 | GAP | -
Carnitine-ABC transport | Carnitine [extracellular space] + H2O [cytosol] + ATP [cytosol] → Carnitine [cytosol] + ADP [cytosol] + H+ [cytosol] + Phosphate [cytosol] | several | - | peg_1171 | -
D-Methionine-ABC transport | H2O [cytosol] + ATP [cytosol] + D-Methionine [extracellular space] → ADP [cytosol] + H+ [cytosol] + D-Methionine [cytosol] + Phosphate [cytosol] | several | 7.4.2.j | peg_1733 and peg_1732 and peg_1731 | -
potassium transport out via proton antiport | H+ [extracellular space] + K+ [cytosol] ⇌ H+ [cytosol] + K+ [extracellular space] | several | 2.A.37.-.- | peg_138 and peg_139 | -
Lactose transport out via ABC system | H2O [cytosol] + ATP [cytosol] + LACT [extracellular space] → ADP [cytosol] + H+ [cytosol] + LACT [cytosol] + Phosphate [cytosol] | several | 3.6.3.18 | peg_1075 | -
Orthophosphate-ABC transport | H2O [cytosol] + ATP [cytosol] + Phosphate [extracellular space] ⇌ ADP [cytosol] + H+ [cytosol] + 2 Phosphate [cytosol] | several | 3.6.3.27, 3.A.1.7.-, 7.3.2.1 | peg_1943 or peg_1942 or peg_1940 or peg_246 | -
D-Glucose-ABC transport | H2O [cytosol] + ATP [cytosol] + D-Glucose [extracellular space] → ADP [cytosol] + D-Glucose [cytosol] + H+ [cytosol] + Phosphate [cytosol] | several | 7.5.2.- | peg_1065 or peg_1089 or peg_1019 or peg_1090 | -
Zinc-ABC transport | H2O [cytosol] + ATP [cytosol] + Zn2+ [extracellular space] → Zn2+ [cytosol] + ADP [cytosol] + H+ [cytosol] + Phosphate [cytosol] | several | 3.A.1.15.-, 7.2.2.s | peg_271 and peg_270 and peg_269 | -
Lead (Pb+2) ABC transporter | H2O [cytosol] + ATP [cytosol] + Pb [cytosol] → ADP [cytosol] + H+ [cytosol] + Pb [extracellular space] + Phosphate [cytosol] | several | - | peg_754 | -
Mercury (Hg+2) ABC transporter | H2O [cytosol] + ATP [cytosol] + Hg2+ [cytosol] → ADP [cytosol] + H+ [cytosol] + Hg2+ [extracellular space] + Phosphate [cytosol] | several | - | peg_754 | -
Fe3+-ABC transport | H2O [cytosol] + ATP [cytosol] + fe3 [extracellular space] → ADP [cytosol] + H+ [cytosol] + Phosphate [cytosol] + fe3 [cytosol] | several | 3.6.3.30, 7.2.2.e | UNIVERSAL | -
Uracil ion-coupled transport | Uracil [extracellular space] + H+ [extracellular space] ⇌ Uracil [cytosol] + H+ [cytosol] | several | 2.A.40.-.- | peg_1917 or peg_2307 | -
magnesium transport via ABC system | Mg [extracellular space] + H2O [cytosol] + ATP [cytosol] → ADP [cytosol] + H+ [cytosol] + Mg [cytosol] + Phosphate [cytosol] | several | 3.6.3.2, 7.2.2.m | UNIVERSAL | -
Maltotriose transport via ABC system | H2O [cytosol] + ATP [cytosol] + Amylotriose [extracellular space] → ADP [cytosol] + H+ [cytosol] + Amylotriose [cytosol] + Phosphate [cytosol] | several | 3.6.3.18 | peg_385 or peg_1153 or peg_1152 or peg_1151 or peg_383 | -
sodium transport out via ABC system | H2O [cytosol] + ATP [cytosol] + Na+ [cytosol] → ADP [cytosol] + H+ [cytosol] + Phosphate [cytosol] + Na+ [extracellular space] | several | 3.6.3.7, 7.2.2.1, 7.2.2.3 | peg_352 or peg_332 or peg_333 | -
L-methionine R-oxide transport via ABC system | H2O [cytosol] + ATP [cytosol] + L-methionine R-oxide [extracellular space] → ADP [cytosol] + H+ [cytosol] + L-methionine R-oxide [cytosol] + Phosphate [cytosol] | several | - | peg_1733 and peg_1732 and peg_1731 | -
magnesium transport in/out via permease (no H+) | Mg [extracellular space] → Mg [cytosol] | several | 1.A.35.-.- | peg_2231 | -
mannitol transport via PEP:Pyr PTS | D-Mannitol [extracellular space] + Phosphoenolpyruvate [cytosol] ⇌ D-mannitol-1-phosphate [cytosol] + Pyruvate [cytosol] | several | - | peg_261 and peg_263 | -
D-mannose transport via PEP:Pyr PTS | D-Mannose [extracellular space] + Phosphoenolpyruvate [cytosol] ⇌ Pyruvate [cytosol] + D-mannose-6-phosphate [cytosol] | several | - | peg_130 | -
Glucose-phosphotransferase (PTS) system | D-Glucose [extracellular space] + Phosphoenolpyruvate [cytosol] ⇌ Pyruvate [cytosol] + D-glucose-6-phosphate [cytosol] | several | - | peg_399 or peg_164 | -
N-Acetyl-D-glucosamine transport via PEP:Pyr PTS | Phosphoenolpyruvate [cytosol] + N-Acetyl-D-glucosamine [extracellular space] ⇌ Pyruvate [cytosol] + N-Acetyl-D-glucosamine 6-phosphate [cytosol] | several | - | peg_398 | -
D-fructose transport via PEP:Pyr PTS | Phosphoenolpyruvate [cytosol] + D-Fructose [extracellular space] ⇌ Pyruvate [cytosol] + D-fructose-1-phosphate [cytosol] | several | - | peg_805 and peg_803 | -
Galactitol transport via PEP:Pyr PTS | Phosphoenolpyruvate [cytosol] + Dulcose [extracellular space] ⇌ Pyruvate [cytosol] + Galactitol 1-phosphate [cytosol] | several | - | peg_121 and peg_120 and peg_119 | -
cellobiose transport via PEP:Pyr PTS | CELB [extracellular space] + Phosphoenolpyruvate [cytosol] ⇌ Pyruvate [cytosol] + cellobiose 6-phoshate [cytosol] | several | - | peg_255 or peg_518 or peg_517 or peg_257 or peg_258 | -
L-methionine S-oxide transport via ABC system | H2O [cytosol] + ATP [cytosol] + L-Methionine S-oxide [extracellular space] → L-Methionine S-oxide [cytosol] + ADP [cytosol] + H+ [cytosol] + Phosphate [cytosol] | several | - | peg_1733 and peg_1732 and peg_1731 | -
manganese transport in via proton symport | Mn2+ [extracellular space] + H+ [extracellular space] → H+ [cytosol] + Mn2+ [cytosol] | several | 2.A.55.-.- | peg_1556 or peg_2195 | -
Cob(1)alamin transport via ABC system | H2O [cytosol] + ATP [cytosol] + Cbl [extracellular space] → Cbl [cytosol] + ADP [cytosol] + H+ [cytosol] + Phosphate [cytosol] | several | 3.6.3.33 | peg_288 or peg_1888 or peg_290 or peg_1886 | -
maltohexaose transport via ABC system | H2O [cytosol] + ATP [cytosol] + Maltohexaose [extracellular space] → Maltohexaose [cytosol] + ADP [cytosol] + H+ [cytosol] + Phosphate [cytosol] | several | - | peg_385 or peg_1153 or peg_1152 or peg_1151 or peg_383 | -
Octadecanoate transport via proton symport | H+ [extracellular space] + ocdca [extracellular space] ⇌ H+ [cytosol] + ocdca [cytosol] | several | - | GAP | -
Hypoxanthine ion-coupled transport | HYXN [extracellular space] + H+ [extracellular space] ⇌ HYXN [cytosol] + H+ [cytosol] | several | - | peg_500 | -
allantoin transport in via proton symport | (S)(+)-Allantoin_C4H6N4O3 [extracellular space] + H+ [extracellular space] ⇌ (S)(+)-Allantoin_C4H6N4O3 [cytosol] + H+ [cytosol] | several | - | peg_1917 | -
Proton sodium antiport | H+ [cytosol] + Na+ [extracellular space] ⇌ H+ [extracellular space] + Na+ [cytosol] | several | - | peg_1288 and peg_949 | -
Potassium uptake | K+ [extracellular space] ⇌ K+ [cytosol] | several | 1.A.1.-.- | peg_2331 | -
Ammonia transport via diffusion | NH3 [extracellular space] ⇌ NH3 [cytosol] | several | - | peg_539 | -
CO2 transport via diffusion | CO2 [extracellular space] ⇌ CO2 [cytosol] | several | - | none (spontaneous) | -
O2 transport via diffusion | O2 [extracellular space] ⇌ O2 [cytosol] | several | - | none (spontaneous) | -
L-Methionine ABC transport | L-Methionine [extracellular space] + H2O [cytosol] + ATP [cytosol] → ADP [cytosol] + H+ [cytosol] + L-Methionine [cytosol] + Phosphate [cytosol] | several | 3.6.3.22 | peg_1733 and peg_1732 and peg_1731 | -
Urea transport via facilitate diffusion | Urea [extracellular space] ⇌ Urea [cytosol] | several | - | none (spontaneous) | -
sulfate transport in via proton symport | Sulfate [extracellular space] + H+ [extracellular space] ⇌ Sulfate [cytosol] + H+ [cytosol] | several | 2.A.53.-.- | UNIVERSAL | -
GLUt4i | L-Glutamate [extracellular space] + Na+ [extracellular space] ⇌ L-Glutamate [cytosol] + Na+ [cytosol] | several | - | peg_1534 | -
Thiamine transport in via proton symport | Thiamin [extracellular space] + H+ [extracellular space] → H+ [cytosol] + Thiamin [cytosol] | several | - | peg_1917 | -
chlorideion transport out via diffusion | Cl- [extracellular space] ⇌ Cl- [cytosol] | several | - | UNIVERSAL | -
Gly-Phe ABC transporters | H2O [cytosol] + ATP [cytosol] + Gly-Phe [extracellular space] → Gly-Phe [cytosol] + ADP [cytosol] + Phosphate [cytosol] | several | 3.A.1.5.- | peg_2100 or peg_530 or peg_531 or peg_603 or peg_604 or peg_605 or peg_532 or peg_533 or peg_534 or peg_606 or peg_607 or peg_1754 or peg_1753 | -
Gly-Try ABC transporters | Gly-Tyr [extracellular space] + H2O [cytosol] + ATP [cytosol] → ADP [cytosol] + Gly-Tyr [cytosol] + Phosphate [cytosol] | several | 3.A.1.5.- | peg_2100 or peg_530 or peg_531 or peg_603 or peg_604 or peg_605 or peg_532 or peg_533 or peg_534 or peg_606 or peg_607 or peg_1754 or peg_1753 | -
Gly-Cys ABC transporters | H2O [cytosol] + ATP [cytosol] + Gly-Cys [extracellular space] → Gly-Cys [cytosol] + ADP [cytosol] + Phosphate [cytosol] | several | 3.A.1.5.- | peg_2100 or peg_530 or peg_531 or peg_603 or peg_604 or peg_605 or peg_532 or peg_533 or peg_534 or peg_606 or peg_607 or peg_1754 or peg_1753 | -
Gly-Leu ABC transporters | H2O [cytosol] + ATP [cytosol] + Gly-Leu [extracellular space] → ADP [cytosol] + Gly-Leu [cytosol] + Phosphate [cytosol] | several | 3.A.1.5.- | peg_2100 or peg_530 or peg_531 or peg_603 or peg_604 or peg_605 or peg_532 or peg_533 or peg_534 or peg_606 or peg_607 or peg_1754 or peg_1753 | -
calcium transport via ABC system | H2O [cytosol] + ATP [cytosol] + Ca2+ [extracellular space] → Ca2+ [cytosol] + ADP [cytosol] + H+ [cytosol] + Phosphate [cytosol] | several | 3.6.3.- | GAP | -
Arsenate transporter | Arsenate [cytosol] → Arsenate [extracellular space] | several | - | peg_1555 | -
H2Ot5 | H2O [cytosol] → H2O [extracellular space] | several | - | none (spontaneous) | -
PIt8 | Phosphate [extracellular space] + 3 Na+ [extracellular space] ⇌ 3 Na+ [cytosol] + Phosphate [cytosol] | several | 2.A.58.-.- | peg_987 | -
iron (II) transport via ABC system | Fe2+ [extracellular space] + H2O [cytosol] + ATP [cytosol] → Fe2+ [cytosol] + ADP [cytosol] + H+ [cytosol] + Phosphate [cytosol] | several | - | peg_183 or peg_1113 | -
chromate transport out via proton antiport | H+ [extracellular space] + chromate [cytosol] ⇌ H+ [cytosol] + chromate [extracellular space] | several | 2.A.51.-.- | peg_2297 and peg_2296 | -
cytosine transport in via proton symport | H+ [extracellular space] + Cytosine [extracellular space] ⇌ H+ [cytosol] + Cytosine [cytosol] | several | - | peg_1917 | -
Cobalamin uptake in via ABC transport | H2O [cytosol] + ATP [cytosol] + Vitamin B12r [extracellular space] → ADP [cytosol] + H+ [cytosol] + Vitamin B12r [cytosol] + Phosphate [cytosol] | several | 3.6.3.33 | peg_288 or peg_1888 or peg_290 or peg_1886 | -
cadmium transport out via ABC system | Cd2+ [cytosol] + H2O [cytosol] + ATP [cytosol] → ADP [cytosol] + H+ [cytosol] + Phosphate [cytosol] + Cd2+ [extracellular space] | several | 3.6.3.3, 3.6.3.46, 3.A.3.-.- | peg_754 | -
Dipeptide transport via ABC system (ala-gln) | H2O [cytosol] + ATP [cytosol] + Ala-Gln [extracellular space] → ADP [cytosol] + H+ [cytosol] + Phosphate [cytosol] + Ala-Gln [cytosol] | several | 3.6.3.23, 3.A.1.5.- | peg_2100 or peg_530 or peg_531 or peg_603 or peg_604 or peg_605 or peg_532 or peg_533 or peg_534 or peg_606 or peg_607 or peg_1754 or peg_1753 | -
Dipeptide transport via ABC system (ala-glu) | H2O [cytosol] + ATP [cytosol] + ala-L-glu-L [extracellular space] → ADP [cytosol] + H+ [cytosol] + ala-L-glu-L [cytosol] + Phosphate [cytosol] | several | 3.A.1.5.- | peg_2100 or peg_530 or peg_531 or peg_603 or peg_604 or peg_605 or peg_532 or peg_533 or peg_534 or peg_606 or peg_607 or peg_1754 or peg_1753 | -
Dipeptide transport via ABC system (ala-gly) | H2O [cytosol] + ATP [cytosol] + L-alanylglycine [extracellular space] → ADP [cytosol] + H+ [cytosol] + L-alanylglycine [cytosol] + Phosphate [cytosol] | several | 3.6.3.23, 3.A.1.5.- | peg_2100 or peg_530 or peg_531 or peg_603 or peg_604 or peg_605 or peg_532 or peg_533 or peg_534 or peg_606 or peg_607 or peg_1754 or peg_1753 | -
Dipeptide transport via ABC system (ala-his) | H2O [cytosol] + ATP [cytosol] + Ala-His [extracellular space] → ADP [cytosol] + Ala-His [cytosol] + H+ [cytosol] + Phosphate [cytosol] | several | 3.6.3.23, 3.A.1.5.- | peg_2100 or peg_530 or peg_531 or peg_603 or peg_604 or peg_605 or peg_532 or peg_533 or peg_534 or peg_606 or peg_607 or peg_1754 or peg_1753 | -
Deoxyribose transport via ABC system | H2O [cytosol] + ATP [cytosol] + Thyminose [extracellular space] → ADP [cytosol] + H+ [cytosol] + Thyminose [cytosol] + Phosphate [cytosol] | several | 3.6.3.17 | peg_392 | -
Dipeptide transport via ABC system (ala-leu) | Ala-Leu [extracellular space] + H2O [cytosol] + ATP [cytosol] → Ala-Leu [cytosol] + ADP [cytosol] + H+ [cytosol] + Phosphate [cytosol] | several | 3.6.3.23, 3.A.1.5.- | peg_2100 or peg_530 or peg_531 or peg_603 or peg_604 or peg_605 or peg_532 or peg_533 or peg_534 or peg_606 or peg_607 or peg_1754 or peg_1753 | -
Dipeptide transport via ABC system (ala-thr) | H2O [cytosol] + ATP [cytosol] + ala-L-Thr-L [extracellular space] → ADP [cytosol] + H+ [cytosol] + ala-L-Thr-L [cytosol] + Phosphate [cytosol] | several | 3.A.1.5.- | peg_2100 or peg_530 or peg_531 or peg_603 or peg_604 or peg_605 or peg_532 or peg_533 or peg_534 or peg_606 or peg_607 or peg_1754 or peg_1753 | -
Dipeptide transport via ABC system (gly-asn) | H2O [cytosol] + ATP [cytosol] + gly-asn-L [extracellular space] → ADP [cytosol] + gly-asn-L [cytosol] + H+ [cytosol] + Phosphate [cytosol] | several | 3.A.1.5.- | peg_2100 or peg_530 or peg_531 or peg_603 or peg_604 or peg_605 or peg_532 or peg_533 or peg_534 or peg_606 or peg_607 or peg_1754 or peg_1753 | -
Dipeptide transport via ABC system (gly-gln) | H2O [cytosol] + ATP [cytosol] + Gly-Gln [extracellular space] → ADP [cytosol] + Gly-Gln [cytosol] + H+ [cytosol] + Phosphate [cytosol] | several | 3.6.3.23, 3.A.1.5.- | peg_2100 or peg_530 or peg_531 or peg_603 or peg_604 or peg_605 or peg_532 or peg_533 or peg_534 or peg_606 or peg_607 or peg_1754 or peg_1753 | -
Dipeptide transport via ABC system (gly-asp) | H2O [cytosol] + ATP [cytosol] + gly-asp-L [extracellular space] → gly-asp-L [cytosol] + ADP [cytosol] + H+ [cytosol] + Phosphate [cytosol] | several | 3.6.3.23 | peg_2100 or peg_530 or peg_531 or peg_603 or peg_604 or peg_605 or peg_532 or peg_533 or peg_534 or peg_606 or peg_607 or peg_1754 or peg_1753 | -
Dipeptide transport via ABC system (gly-pro-L) | H2O [cytosol] + ATP [cytosol] + gly-pro-L [extracellular space] → ADP [cytosol] + H+ [cytosol] + gly-pro-L [cytosol] + Phosphate [cytosol] | several | 3.A.1.5.- | peg_2100 or peg_530 or peg_531 or peg_603 or peg_604 or peg_605 or peg_532 or peg_533 or peg_534 or peg_606 or peg_607 or peg_1754 or peg_1753 | -
Dipeptide transport via ABC system (cgly) | H2O [cytosol] + Cys-Gly [extracellular space] + ATP [cytosol] → ADP [cytosol] + H+ [cytosol] + Cys-Gly [cytosol] + Phosphate [cytosol] | several | 3.6.3.23, 3.A.1.5.- | peg_2100 or peg_530 or peg_531 or peg_603 or peg_604 or peg_605 or peg_532 or peg_533 or peg_534 or peg_606 or peg_607 or peg_1754 or peg_1753 | -
Dipeptide transport via ABC system (ala-asp) | ala-L-asp-L [extracellular space] + H2O [cytosol] + ATP [cytosol] → ADP [cytosol] + H+ [cytosol] + ala-L-asp-L [cytosol] + Phosphate [cytosol] | several | 3.6.3.23, 3.A.1.5.- | peg_2100 or peg_530 or peg_531 or peg_603 or peg_604 or peg_605 or peg_532 or peg_533 or peg_534 or peg_606 or peg_607 or peg_1754 or peg_1753 | -
Dipeptide transport via ABC system (gly-glu) | H2O [cytosol] + ATP [cytosol] + gly-glu-L [extracellular space] → ADP [cytosol] + gly-glu-L [cytosol] + H+ [cytosol] + Phosphate [cytosol] | several | - | peg_2100 or peg_530 or peg_531 or peg_603 or peg_604 or peg_605 or peg_532 or peg_533 or peg_534 or peg_606 or peg_607 or peg_1754 or peg_1753 | -
Dipeptide transport via ABC system (gly-met) | H2O [cytosol] + ATP [cytosol] + Gly-Met [extracellular space] → ADP [cytosol] + Gly-Met [cytosol] + H+ [cytosol] + Phosphate [cytosol] | several | 3.6.3.23, 3.A.1.5.- | peg_2100 or peg_530 or peg_531 or peg_603 or peg_604 or peg_605 or peg_532 or peg_533 or peg_534 or peg_606 or peg_607 or peg_1754 or peg_1753 | -
Dipeptide transport via ABC system (met-ala) | H2O [cytosol] + ATP [cytosol] + met-L-ala-L [extracellular space] → ADP [cytosol] + met-L-ala-L [cytosol] + H+ [cytosol] + Phosphate [cytosol] | several | 3.A.1.5.- | peg_2100 or peg_530 or peg_531 or peg_603 or peg_604 or peg_605 or peg_532 or peg_533 or peg_534 or peg_606 or peg_607 or peg_1754 or peg_1753 | -
D-Ribose ABC transport | D-Ribose [extracellular space] + H2O [cytosol] + ATP [cytosol] → ADP [cytosol] + D-Ribose [cytosol] + H+ [cytosol] + Phosphate [cytosol] | several | 3.6.3.17 | peg_392 | -
D-ribose transport out via ABC system | D-Ribose [cytosol] + H2O [cytosol] + ATP [cytosol] → ADP [cytosol] + D-Ribose [extracellular space] + H+ [cytosol] + Phosphate [cytosol] | several | 3.A.1.2.- | peg_392 | -
Copper transport via ABC system | H2O [cytosol] + ATP [cytosol] + Cu2+ [extracellular space] → ADP [cytosol] + H+ [cytosol] + Cu2+ [cytosol] + Phosphate [cytosol] | several | - | peg_754 | -
Copper export via ATPase | H2O [cytosol] + ATP [cytosol] + Cu2+ [cytosol] → ADP [cytosol] + H+ [cytosol] + Cu2+ [extracellular space] + Phosphate [cytosol] | several | 3.6.3.-, 3.6.3.4, 3.A.3.-.- | peg_754 | -

Subsystem: Transport